1224745.3 (emmamglass/PATHGENN): genome-scale metabolic model of Clostridioides difficile BJ08
File 1224745.3.sbml in the GitHub repository emmamglass/PATHGENN.

The model has 1113 reactions, 1201 metabolites and 1254 genes. Metabolites by compartment: cytosol 1163, extracellular 38.
The model file names no subsystems; reactions are grouped by the subsystem or pathway that their identifiers have in BiGG, VMH, KEGG or MetaCyc, so a group may be only a fragment of its pathway.

Subsystems (reactions, genes):
- Reactions with no subsystem: 88, 181
- Purine metabolism: 77, 110
- Pyrimidine metabolism: 61, 57
- Exchange and demand reactions: 47, 0
- Porphyrin and chlorophyll metabolism: 40, 48
- Transport: 34, 0
- Fatty acid biosynthesis: 32, 15
- Glycolysis / Gluconeogenesis: 31, 67
- Arginine and proline metabolism: 31, 49
- Cysteine and methionine metabolism: 28, 42
- Glycine, serine and threonine metabolism: 26, 38
- Alanine, aspartate and glutamate metabolism: 20, 39
- Nicotinate and nicotinamide metabolism: 19, 22
- Fructose and mannose metabolism: 18, 70
- One carbon pool by folate: 17, 14
- Amino sugar and nucleotide sugar metabolism: 17, 26
- Phenylalanine, tyrosine and tryptophan biosynthesis: 17, 23
- Starch and sucrose metabolism: 17, 38
- Valine, leucine and isoleucine biosynthesis: 16, 8
- Pentose phosphate pathway: 16, 34
- Methane metabolism: 15, 31
- Ubiquinone and other terpenoid-quinone biosynthesis: 15, 28
- Galactose metabolism: 14, 38
- Histidine metabolism: 13, 21
- Pantothenate and CoA biosynthesis: 13, 13
- Glycerophospholipid metabolism: 13, 21
- Phenylalanine metabolism: 13, 35
- Folate biosynthesis: 13, 19
- Lysine biosynthesis: 12, 38
- Riboflavin metabolism: 12, 17
- Biosynthesis of unsaturated fatty acids: 11, 4
- Terpenoid backbone biosynthesis: 11, 13
- Pyruvate metabolism: 10, 31
- Vitamin B6 metabolism: 10, 4
- Glyoxylate and dicarboxylate metabolism: 9, 19
- Propanoate metabolism: 9, 17
- Thiamine metabolism: 9, 16
- Tryptophan metabolism: 9, 11
- Selenocompound metabolism: 8, 25
- Butanoate metabolism: 8, 19
- Drug metabolism - other enzymes: 8, 13
- Fatty Acid Degradation: 8, 16
- Pentose and glucuronate interconversions: 8, 16
- Glutathione metabolism: 8, 9
- Chloroalkane and chloroalkene degradation: 8, 9
- Nitrogen metabolism: 7, 17
- Chlorocyclohexane and chlorobenzene degradation: 7, 4
- Glycerolipid metabolism: 7, 12
- Valine, leucine and isoleucine degradation: 6, 3
- Toluene degradation: 6, 4
- Peptidoglycan biosynthesis: 6, 9
- Glucosinolate biosynthesis: 6, 1
- Sulfur metabolism: 5, 6
- Ascorbate and aldarate metabolism: 5, 16
- Benzoate degradation: 5, 11
- Cyanoamino acid metabolism: 5, 6
- Aminobenzoate degradation: 5, 9
- Citrate cycle (TCA cycle): 5, 6
- D-Arginine and D-ornithine metabolism: 4, 4
- D-Glutamine and D-glutamate metabolism: 4, 5
- beta-Alanine metabolism: 4, 4
- Lysine degradation: 4, 4
- Phenylpropanoid biosynthesis: 4, 4
- Sphingolipid metabolism: 4, 4
- Primary bile acid biosynthesis: 4, 1
- Lipopolysaccharide biosynthesis: 4, 4
- Lipoic acid metabolism: 3, 3
- Streptomycin biosynthesis: 3, 12
- fatty acid beta-oxidation II (peroxisome): 3, 6
- Styrene degradation: 3, 6
- D-Alanine metabolism: 3, 5
- Taurine and hypotaurine metabolism: 3, 6
- Limonene and pinene degradation: 3, 4
- Fluorobenzoate degradation: 3, 3
- Monoterpenoid biosynthesis: 3, 1
- Biotin metabolism: 3, 3
- Drug metabolism - cytochrome P450: 3, 1
- Tyrosine metabolism: 2, 6
- Phosphonate and phosphinate metabolism: 2, 2
- Carbon fixation in photosynthetic organisms: 2, 8
- molybdenum cofactor biosynthesis: 2, 8
- Fatty acid elongation: 2, 5
- Caprolactam degradation: 2, 4
- Inositol phosphate metabolism: 2, 3
- Naphthalene degradation: 2, 4
- Butirosin and neomycin biosynthesis: 2, 3
- Carbon fixation pathways in prokaryotes: 2, 2
- Arachidonic acid metabolism: 2, 1
- C4 photosynthetic carbon assimilation cycle, NAD-ME type: 2, 0
- glycerol degradation V: 1, 2
- Steroid degradation: 1, 1
- acetyl-CoA fermentation to butanoate II: 1, 1
- Biosynthesis of ansamycins: 1, 6
- enterobacterial common antigen biosynthesis: 1, 1
- superpathway of (Kdo)2-lipid A biosynthesis: 1, 3
- S-methyl-5'-thioadenosine degradation III: 1, 5
- Ether lipid metabolism: 1, 1
- Tropane, piperidine and pyridine alkaloid biosynthesis: 1, 2
- N-Glycan biosynthesis: 1, 2
- pyruvate fermentation to acetate and lactate I: 1, 1
- superpathway of cytosolic glycolysis (plants), pyruvate dehydrogenase and TCA cycle: 1, 1
- trehalose degradation I (low osmolarity): 1, 6
- Biosynthesis of vancomycin group antibiotics: 1, 2
- Metabolism of xenobiotics by cytochrome P450: 1, 1
- Retinol metabolism: 1, 1
- Xylene degradation: 1, 1
- lactose degradation II: 1, 1
- superpathway of seleno-compound metabolism: 1, 3
- Biosynthesis of siderophore group nonribosomal peptides: 1, 1
- citrate lyase activation: 1, 1
- cyanate degradation: 1, 2
- nylon-6 oligomer degradation: 1, 1
- Synthesis and degradation of ketone bodies: 1, 1
- Carotenoid biosynthesis: 1, 1
- Biosynthesis of 12-, 14- and 16-membered macrolides: 1, 1
- Steroid hormone biosynthesis: 1, 1
- Aminoacyl-tRNA biosynthesis: 1, 1
- iron reduction and absorption: 1, 0
- superpathway of fatty acid biosynthesis initiation (E. coli): 1, 0

Biomass reaction Biomass Reaction: 0.4 Protein biosynthesis + 0.15 RNA transcription + 0.05 DNA replication + 0.05 Lipid + 0.2 Cofactor Pool + 20 H2O + 20 ATP => Biomass + 20 ADP + 20 Phosphate